Organism: Saccharomyces cerevisiae S288C
Source: YMDB

Proteins:
Probable 1-acyl-sn-glycerol-3-phosphate acyltransferase (SLC1, YDL052C, P33333); Glycerol-3-phosphate O-acyltransferase 1 (GPT1, YBL011W, P32784); Glycerol-3-phosphate O-acyltransferase 2 (GPT2, YKR067W, P36148); Lysophospholipid acyltransferase (ALE1, YOR175C, Q08548); CDP-diacylglycerol--glycerol-3-phosphate 3-phosphatidyltransferase (PGS1, YCL004W, P25578); Phosphatidate cytidylyltransferase (CDS1, YBR029C, P38221); Cardiolipin synthase (CRD1, YDL142C, Q07560); Lipase 5 (TGL5, YOR081C, Q12043); Lipase 4 (TGL4, YKR089C, P36165); Phosphatidylglycerophosphatase GEP4, mitochondrial (GEP4, YHR100C, P38812); Taz1p (N1NWI7); Cld1p (N1P9W4); Mitochondrial distribution and morphology protein 35 (MDM35, YKL053C-A, O60200); Mitochondrial distribution and morphology protein 10 (MDM10, YAL010C, P18409); Maintenance of mitochondrial morphology protein 1 (MMM1, YLL006W, P41800); Mitochondrial distribution and morphology protein 34 (MDM34, YGL219C, P53083); Phosphatidate cytidylyltransferase, mitochondrial (TAM41, YGR046W, P53230); Protein UPS1, mitochondrial (UPS1, YLR193C, Q05776); Lysophosphatidic acid:oleoyl-CoA acyltransferase 1 (LOA1, YPR139C, Q06508); Mitochondrial distribution and morphology protein 12 (MDM12, YOL009C, Q92328)

Metabolites:
Coenzyme A; Glycerol 3-phosphate; Pyrophosphate; LPA(16:0/0:0); Cytidine triphosphate; Palmityl-CoA; Dihydroxyacetone phosphate; Cytidine monophosphate; NADPH; NADP; hexadec-2-enoyl-CoA; palmitoyl-CoA; hydron; water; phosphate; PA(16:0/16:1(9Z)); CL(14:0/16:0/16:0/26:0); 1-MLCL(0:0/14:0/16:0/16:0); 2-MLCL(14:0/16:0/16:0/0:0); CDP-DG(14:0/16:0); CDP-DG(16:0/26:0); PA(14:0/16:0); PGP(14:0/16:0); PG(14:0/16:0); Glycerone phosphate

Reactions of these enzymes among the pathway's metabolites:
1. PA(14:0/16:0) + Hydrogen Ion + Cytidine triphosphate => Pyrophosphate + CDP-DG(14:0/16:0); enzyme: Phosphatidate cytidylyltransferase (CDS1), Phosphatidate cytidylyltransferase, mitochondrial (TAM41)
2. CDP-DG(14:0/16:0) + Glycerol 3-phosphate => PGP(14:0/16:0) + Hydrogen Ion + Cytidine monophosphate; enzyme: CDP-diacylglycerol--glycerol-3-phosphate 3-phosphatidyltransferase (PGS1)
3. PGP(14:0/16:0) + Water => Phosphate + PG(14:0/16:0); enzyme: Phosphatidylglycerophosphatase GEP4, mitochondrial (GEP4)
4. PG(14:0/16:0) + CDP-DG(16:0/26:0) => Cytidine monophosphate + Hydrogen Ion + CL(14:0/16:0/16:0/26:0); enzyme: Cardiolipin synthase (CRD1)
5. CL(14:0/16:0/16:0/26:0) => 1-MLCL(0:0/14:0/16:0/16:0); enzyme: Cld1p (N1P9W4)
6. 2-MLCL(14:0/16:0/16:0/0:0) => CL(14:0/16:0/16:0/26:0); enzyme: Taz1p (N1NWI7)

Pathway: Cardiolipin Biosynthesis CL(14:0/16:0/16:0/26:0) (PW008971)